One subsystem of G177_carveme (liaochen1988/Deep_learning_metabolomics_Sergei), a genome-scale metabolic model of an organism or community that the file does not name: 3 reactions.
The model file names no subsystems; reactions are grouped by the subsystem or pathway that their identifiers have in BiGG, VMH, KEGG or MetaCyc, so a group may be only a fragment of its pathway.

1. Cellulose synthase  UDP forming
   H2O [cytosol] + 4 UDPglucose [cytosol] → Cellulose (n=4 repeating units) [periplasm] + 4 H+ [cytosol] + 4 UDP [cytosol]

2. Endo 1 4 D glucanase cellolose
   Cellulose (n=4 repeating units) + H2O → 2 Cellobiose  (periplasm)

3. Beta glucosidase  periplasmic
   Cellobiose + H2O → 2 D-Glucose  (periplasm)

Subsystem: Cell Envelope Biosynthesis, Cellulose Metabolism